176279.9 (emmamglass/PATHGENN): Thiamine metabolism
Organism: Staphylococcus epidermidis RP62A
11 reactions and 13 genes.
The model file names no subsystems; reactions are grouped by the subsystem or pathway that their identifiers have in BiGG, VMH, KEGG or MetaCyc, so a group may be only a fragment of its pathway.
Identifiers like ser:SERP2071 are KEGG genes, often of other species, which seem to stand in for this genome's matching genes.

- Glycine → Iminoglycine + 2 H+ in the cytosol. glycine oxidase (EC 1.4.3.19), encoded by ser:SERP2071.
- 4-Methyl-5--2-hydroxyethyl-thiazole + ATP ⇌ 4-Methyl-5--2-phosphoethyl-thiazole + ADP + H+ in the cytosol. Hydroxyethylthiazole Kinase (EC 2.7.1.50), encoded by ser:SERP1699.
- H+ + 4-Methyl-5--2-phosphoethyl-thiazole + 4-Amino-2-methyl-5-diphosphomethylpyrimidine ⇌ PPi + Thiamine phosphate in the cytosol. Tmp-Ppase (EC 2.5.1.3), encoded by ser:SERP1698.
- Thiamine phosphate + H2O → Thiamin + Phosphate + H+ in the cytosol. Rxnqt-4191.D (EC 3.1.3.-, 3.1.3.100, 3.1.3.2), encoded by llm:llmg_1854 or ser:SERP2208 or ser:SERP0787 or psuu:Psuf_007680 or cchv:BTM20_06600.
- ATP + Thiamin ⇌ AMP + TPP + H+ in the cytosol. Thiamine Pyrophosphokinase (EC 2.7.6.2), encoded by ser:SERP0789.
- H2O + TPP ⇌ Phosphate + H+ + Thiamine phosphate in the cytosol. Thiamin Diphosphate Phosphohydrolase (EC 3.6.1.15), encoded by ser:SERP0787 or psuu:Psuf_007680 or cchv:BTM20_06600.
- ADP + Thiamine phosphate → ATP + Thiamin in the cytosol. ATP:thiamine phosphotransferase (EC 2.7.1.89), encoded by ooi:A6A10_01560.
- Toxopyrimidine + ATP ⇌ ADP + H+ + 4-Amino-5-phosphomethyl-2-methylpyrimidine in the cytosol. Hydroxymethylpyrimidine Kinase (Phosphorylating) (EC 2.7.1.49), encoded by ser:SERP1700.
- 4-Amino-5-phosphomethyl-2-methylpyrimidine + ATP ⇌ 4-Amino-2-methyl-5-diphosphomethylpyrimidine + ADP in the cytosol. Hydroxymethylpyrimidine Phosphokinase (EC 2.7.4.7), encoded by ser:SERP1700.
- Toxopyrimidine + 4-Methyl-5--2-hydroxyethyl-thiazole → H2O + Thiamin in the cytosol. Thiamin Hydrolase (EC 3.5.99.2), encoded by ser:SERP1701.
- (2R,5Z)-4-methyl-5-[2-(phosphonatooxy)ethylidene]-2,5-dihydro-1,3-thiazole-2-carboxylate → 2-(2-Carboxy-4-methylthiazol-5-yl)ethyl phosphate in the cytosol. 2-(2-carboxy-4-methylthiazol-5-yl)ethyl phosphate isomerase (EC 5.3.99.10), encoded by sep:SE2057.